One subsystem of 1496.2126.PATRIC.KEGGprot.bhi (csbl/cdifficile_diet_interactions), a genome-scale metabolic model of an organism or community that the file does not name: 3 reactions and 4 genes.
The model file names no subsystems; reactions are grouped by the subsystem or pathway that their identifiers have in BiGG, VMH, KEGG or MetaCyc, so a group may be only a fragment of its pathway.
Gene identifiers with a prefix, such as cdf:CD630_22060, appear to be sequence matches in KEGG and can belong to other species.

reaction | equation | compartment | EC | gene rule | PMID
Perillyl-alcohol:NAD+ oxidoreductase | Perillyl alcohol + NAD ⇌ Perillaldehyde + NADH + H+ | cytosol | 1.1.1.144 | ag:AAC25032 | -
Aldehyde:NAD+ oxidoreductase | H2O + NAD + Perillaldehyde ⇌ Perillic acid + NADH + 2 H+ | cytosol | 1.2.1.3 | cdf:CD630_22060 | -
4-isopropenyl-7-methyloxepan-2-one lactonohydrolase | (4S,7R)-4-Isopropenyl-7-methyl-2-oxo-oxepanone + H2O → (3S)-6-Hydroxy-3-isopropenyl-heptanoate + H+ | cytosol | 3.1.1.83 | kphy:AOZ06_24390 or lmoi:VV02_16325 | -

Genes: ag:AAC25032, cdf:CD630_22060, kphy:AOZ06_24390, lmoi:VV02_16325

Subsystem: Limonene and pinene degradation